Bacteroides_12 (cgj-tang/MAMBO_MCMC_run): Riboflavin metabolism
Organism: an organism or community that the file does not name
8 reactions and 6 genes.
The model file names no subsystems; reactions are grouped by the subsystem or pathway that their identifiers have in BiGG, VMH, KEGG or MetaCyc, so a group may be only a fragment of its pathway.

1. 5-amino-6-(5-phosphoribitylamino)uracil:NADP+ 1'-oxidoreductase (rxn02474_c0), EC 1.1.1.193
   NADP + 5-Amino-6--5-phosphoribitylaminouracil <-> NADPH + H+ + 5-Amino-6--5-phosphoribosylaminouracil  (cytosol_0)
   Genes: kb|g.244851.CDS.1654

2. GTP 7,8-8,9-dihydrolase (pyrophosphate-forming) (rxn00300_c0), EC 3.5.4.25
   3 H2O + GTP -> PPi + Formate + H+ + 2,5-Diamino-6-(5'-phosphoribosylamino)-4-pyrimidineone  (cytosol_0)
   Genes: (kb|g.244851.CDS.980) or (kb|g.244851.CDS.404)

3. 2,5-Diamino-6-hydroxy-4-(5-phosphoribosylamino)-pyrimidine (rxn02475_c0), EC 3.5.4.26
   H2O + H+ + 2,5-Diamino-6-(5'-phosphoribosylamino)-4-pyrimidineone -> NH3 + 5-Amino-6--5-phosphoribosylaminouracil  (cytosol_0)
   Genes: (kb|g.244851.CDS.1654) and (kb|g.244851.CDS.1654)

4. 3,4-Dihydroxy-2-butanone 4-phosphate synthase (rxn05040_c0), EC 4.1.99.12
   D-Ribulose5-phosphate -> Formate + H+ + 3-4-dihydroxy-2-butanone4-phosphate  (cytosol_0)
   Genes: ((kb|g.244851.CDS.980) or (kb|g.244851.CDS.404)) and ((kb|g.244851.CDS.980) or (kb|g.244851.CDS.404))

5. 6,7-Dimethyl-8-(1-D-ribityl)lumazine:6,7-dimethyl-8-(1-D-ribityl) (rxn03080_c0), EC 2.5.1.78
   4--1-D-Ribitylamino-5-aminouracil + 3-4-dihydroxy-2-butanone4-phosphate <-> 2 H2O + Phosphate + H+ + 6-7-Dimethyl-8--1-D-ribityllumazine  (cytosol_0)
   Genes: kb|g.244851.CDS.2168

6. 6,7-Dimethyl-8-(1-D-ribityl)lumazine:6,7-dimethyl-8-(1-D-ribityl) (rxn00048_c0), EC 2.5.1.9
   2 6-7-Dimethyl-8--1-D-ribityllumazine -> Riboflavin + 4--1-D-Ribitylamino-5-aminouracil  (cytosol_0)
   Genes: kb|g.244851.CDS.2757

7. ATP:riboflavin 5'-phosphotransferase (rxn00392_c0), EC 2.7.1.26
   ATP + Riboflavin <-> ADP + FMN  (cytosol_0)
   Genes: (kb|g.244851.CDS.377) and (kb|g.244851.CDS.377)

8. ATP:FMN adenylyltransferase (rxn00122_c0), EC 2.7.7.2
   ATP + FMN -> PPi + FAD  (cytosol_0)
   Genes: (kb|g.244851.CDS.377) and (kb|g.244851.CDS.377)

Genes: kb|g.244851.CDS.2757, kb|g.244851.CDS.1654, kb|g.244851.CDS.377, kb|g.244851.CDS.980, kb|g.244851.CDS.404, kb|g.244851.CDS.2168